SLIME reaction in Saccharomyces cerevisiae S288C (part 1 of 2)
Subsystem of The Consensus Genome-Scale Metabolic Model of Yeast (hongzhonglu/digital_cell_course), a genome-scale metabolic model of Saccharomyces cerevisiae S288C. It holds 188 reactions.

- inositol-P-ceramide B' (C24) [Golgi] -> 0.910264 inositol-P-ceramide backbone [Golgi] + 0.284483 C18:0 chain [cytoplasm] + 0.368644 C24:0 chain [cytoplasm]. inositol-P-ceramide B' (C24) [Golgi] SLIME rxn, no gene assigned. pseudo-reaction part of the SLIMEr formalism (PR #112); units in mg/gDWh
- 0.00808584 C16:0 chain + 0.0237302 C16:1 chain + 0.00226632 C18:0 chain + 0.00870664 C18:1 chain -> lipid chain in the cytoplasm. lipid chain pseudoreaction, no gene assigned. pseudo-reaction part of the SLIMEr formalism (PR #112); units in mg/gDWh
- inositol-P-ceramide B' (C26) [Golgi] -> 0.938317 inositol-P-ceramide backbone [Golgi] + 0.284483 C18:0 chain [cytoplasm] + 0.396698 C26:0 chain [cytoplasm]. inositol-P-ceramide B' (C26) [Golgi] SLIME rxn, no gene assigned. pseudo-reaction part of the SLIMEr formalism (PR #112); units in mg/gDWh
- inositol-P-ceramide C (C24) [Golgi] -> 0.926263 inositol-P-ceramide backbone [Golgi] + 0.284483 C18:0 chain [cytoplasm] + 0.368644 C24:0 chain [cytoplasm]. inositol-P-ceramide C (C24) [Golgi] SLIME rxn, no gene assigned. pseudo-reaction part of the SLIMEr formalism (PR #112); units in mg/gDWh
- inositol-P-ceramide C (C26) [Golgi] -> 0.954317 inositol-P-ceramide backbone [Golgi] + 0.284483 C18:0 chain [cytoplasm] + 0.396698 C26:0 chain [cytoplasm]. inositol-P-ceramide C (C26) [Golgi] SLIME rxn, no gene assigned. pseudo-reaction part of the SLIMEr formalism (PR #112); units in mg/gDWh
- inositol-P-ceramide A (C24) [Golgi] -> 0.894264 inositol-P-ceramide backbone [Golgi] + 0.284483 C18:0 chain [cytoplasm] + 0.368644 C24:0 chain [cytoplasm]. inositol-P-ceramide A (C24) [Golgi] SLIME rxn, no gene assigned. pseudo-reaction part of the SLIMEr formalism (PR #112); units in mg/gDWh
- inositol-P-ceramide A (C26) [Golgi] -> 0.922318 inositol-P-ceramide backbone [Golgi] + 0.284483 C18:0 chain [cytoplasm] + 0.396698 C26:0 chain [cytoplasm]. inositol-P-ceramide A (C26) [Golgi] SLIME rxn, no gene assigned. pseudo-reaction part of the SLIMEr formalism (PR #112); units in mg/gDWh
- inositol-P-ceramide B (C24) [Golgi] -> 0.910264 inositol-P-ceramide backbone [Golgi] + 0.284483 C18:0 chain [cytoplasm] + 0.368644 C24:0 chain [cytoplasm]. inositol-P-ceramide B (C24) [Golgi] SLIME rxn, no gene assigned. pseudo-reaction part of the SLIMEr formalism (PR #112); units in mg/gDWh
- inositol-P-ceramide B (C26) [Golgi] -> 0.938317 inositol-P-ceramide backbone [Golgi] + 0.284483 C18:0 chain [cytoplasm] + 0.396698 C26:0 chain [cytoplasm]. inositol-P-ceramide B (C26) [Golgi] SLIME rxn, no gene assigned. pseudo-reaction part of the SLIMEr formalism (PR #112); units in mg/gDWh
- inositol-P-ceramide D (C24) [Golgi] -> 0.942262 inositol-P-ceramide backbone [Golgi] + 0.284483 C18:0 chain [cytoplasm] + 0.368644 C24:0 chain [cytoplasm]. inositol-P-ceramide D (C24) [Golgi] SLIME rxn, no gene assigned. pseudo-reaction part of the SLIMEr formalism (PR #112); units in mg/gDWh
- inositol-P-ceramide D (C26) [Golgi] -> 0.970316 inositol-P-ceramide backbone [Golgi] + 0.284483 C18:0 chain [cytoplasm] + 0.396698 C26:0 chain [cytoplasm]. inositol-P-ceramide D (C26) [Golgi] SLIME rxn, no gene assigned. pseudo-reaction part of the SLIMEr formalism (PR #112); units in mg/gDWh
- inositol phosphomannosylinositol phosphoceramide A (C24) [Golgi] -> 1.29853 inositol phosphomannosylinositol phosphoceramide backbone [Golgi] + 0.284483 C18:0 chain [cytoplasm] + 0.368644 C24:0 chain [cytoplasm]. inositol phosphomannosylinositol phosphoceramide A (C24) [Golgi] SLIME rxn, no gene assigned. pseudo-reaction part of the SLIMEr formalism (PR #112); units in mg/gDWh
- inositol phosphomannosylinositol phosphoceramide A (C26) [Golgi] -> 1.32658 inositol phosphomannosylinositol phosphoceramide backbone [Golgi] + 0.284483 C18:0 chain [cytoplasm] + 0.396698 C26:0 chain [cytoplasm]. inositol phosphomannosylinositol phosphoceramide A (C26) [Golgi] SLIME rxn, no gene assigned. pseudo-reaction part of the SLIMEr formalism (PR #112); units in mg/gDWh
- inositol phosphomannosylinositol phosphoceramide B' (C24) [Golgi] -> 1.31453 inositol phosphomannosylinositol phosphoceramide backbone [Golgi] + 0.284483 C18:0 chain [cytoplasm] + 0.368644 C24:0 chain [cytoplasm]. inositol phosphomannosylinositol phosphoceramide B' (C24) [Golgi] SLIME rxn, no gene assigned. pseudo-reaction part of the SLIMEr formalism (PR #112); units in mg/gDWh
- inositol phosphomannosylinositol phosphoceramide B' (C26) [Golgi] -> 1.34258 inositol phosphomannosylinositol phosphoceramide backbone [Golgi] + 0.284483 C18:0 chain [cytoplasm] + 0.396698 C26:0 chain [cytoplasm]. inositol phosphomannosylinositol phosphoceramide B' (C26) [Golgi] SLIME rxn, no gene assigned. pseudo-reaction part of the SLIMEr formalism (PR #112); units in mg/gDWh
- inositol phosphomannosylinositol phosphoceramide B (C24) [Golgi] -> 1.31453 inositol phosphomannosylinositol phosphoceramide backbone [Golgi] + 0.284483 C18:0 chain [cytoplasm] + 0.368644 C24:0 chain [cytoplasm]. inositol phosphomannosylinositol phosphoceramide B (C24) [Golgi] SLIME rxn, no gene assigned. pseudo-reaction part of the SLIMEr formalism (PR #112); units in mg/gDWh
- inositol phosphomannosylinositol phosphoceramide B (C26) [Golgi] -> 1.34258 inositol phosphomannosylinositol phosphoceramide backbone [Golgi] + 0.284483 C18:0 chain [cytoplasm] + 0.396698 C26:0 chain [cytoplasm]. inositol phosphomannosylinositol phosphoceramide B (C26) [Golgi] SLIME rxn, no gene assigned. pseudo-reaction part of the SLIMEr formalism (PR #112); units in mg/gDWh
- inositol phosphomannosylinositol phosphoceramide C (C24) [Golgi] -> 1.33053 inositol phosphomannosylinositol phosphoceramide backbone [Golgi] + 0.284483 C18:0 chain [cytoplasm] + 0.368644 C24:0 chain [cytoplasm]. inositol phosphomannosylinositol phosphoceramide C (C24) [Golgi] SLIME rxn, no gene assigned. pseudo-reaction part of the SLIMEr formalism (PR #112); units in mg/gDWh
- inositol phosphomannosylinositol phosphoceramide C (C26) [Golgi] -> 1.35858 inositol phosphomannosylinositol phosphoceramide backbone [Golgi] + 0.284483 C18:0 chain [cytoplasm] + 0.396698 C26:0 chain [cytoplasm]. inositol phosphomannosylinositol phosphoceramide C (C26) [Golgi] SLIME rxn, no gene assigned. pseudo-reaction part of the SLIMEr formalism (PR #112); units in mg/gDWh
- inositol phosphomannosylinositol phosphoceramide D (C24) [Golgi] -> 1.34653 inositol phosphomannosylinositol phosphoceramide backbone [Golgi] + 0.284483 C18:0 chain [cytoplasm] + 0.368644 C24:0 chain [cytoplasm]. inositol phosphomannosylinositol phosphoceramide D (C24) [Golgi] SLIME rxn, no gene assigned. pseudo-reaction part of the SLIMEr formalism (PR #112); units in mg/gDWh
- inositol phosphomannosylinositol phosphoceramide D (C26) [Golgi] -> 1.37458 inositol phosphomannosylinositol phosphoceramide backbone [Golgi] + 0.284483 C18:0 chain [cytoplasm] + 0.396698 C26:0 chain [cytoplasm]. inositol phosphomannosylinositol phosphoceramide D (C26) [Golgi] SLIME rxn, no gene assigned. pseudo-reaction part of the SLIMEr formalism (PR #112); units in mg/gDWh
- mannosylinositol phosphorylceramide B' (C24) [Golgi] -> 1.07241 mannosylinositol phosphorylceramide backbone [Golgi] + 0.284483 C18:0 chain [cytoplasm] + 0.368644 C24:0 chain [cytoplasm]. mannosylinositol phosphorylceramide B' (C24) [Golgi] SLIME rxn, no gene assigned. pseudo-reaction part of the SLIMEr formalism (PR #112); units in mg/gDWh
- mannosylinositol phosphorylceramide B' (C26) [Golgi] -> 1.10046 mannosylinositol phosphorylceramide backbone [Golgi] + 0.284483 C18:0 chain [cytoplasm] + 0.396698 C26:0 chain [cytoplasm]. mannosylinositol phosphorylceramide B' (C26) [Golgi] SLIME rxn, no gene assigned. pseudo-reaction part of the SLIMEr formalism (PR #112); units in mg/gDWh
- mannosylinositol phosphorylceramide C (C24) [Golgi] -> 1.08841 mannosylinositol phosphorylceramide backbone [Golgi] + 0.284483 C18:0 chain [cytoplasm] + 0.368644 C24:0 chain [cytoplasm]. mannosylinositol phosphorylceramide C (C24) [Golgi] SLIME rxn, no gene assigned. pseudo-reaction part of the SLIMEr formalism (PR #112); units in mg/gDWh
- mannosylinositol phosphorylceramide C (C26) [Golgi] -> 1.11646 mannosylinositol phosphorylceramide backbone [Golgi] + 0.284483 C18:0 chain [cytoplasm] + 0.396698 C26:0 chain [cytoplasm]. mannosylinositol phosphorylceramide C (C26) [Golgi] SLIME rxn, no gene assigned. pseudo-reaction part of the SLIMEr formalism (PR #112); units in mg/gDWh
- mannosylinositol phosphorylceramide A (C24) [Golgi] -> 1.05641 mannosylinositol phosphorylceramide backbone [Golgi] + 0.284483 C18:0 chain [cytoplasm] + 0.368644 C24:0 chain [cytoplasm]. mannosylinositol phosphorylceramide A (C24) [Golgi] SLIME rxn, no gene assigned. pseudo-reaction part of the SLIMEr formalism (PR #112); units in mg/gDWh
- mannosylinositol phosphorylceramide A (C26) [Golgi] -> 1.08446 mannosylinositol phosphorylceramide backbone [Golgi] + 0.284483 C18:0 chain [cytoplasm] + 0.396698 C26:0 chain [cytoplasm]. mannosylinositol phosphorylceramide A (C26) [Golgi] SLIME rxn, no gene assigned. pseudo-reaction part of the SLIMEr formalism (PR #112); units in mg/gDWh
- mannosylinositol phosphorylceramide B (C24) [Golgi] -> 1.07241 mannosylinositol phosphorylceramide backbone [Golgi] + 0.284483 C18:0 chain [cytoplasm] + 0.368644 C24:0 chain [cytoplasm]. mannosylinositol phosphorylceramide B (C24) [Golgi] SLIME rxn, no gene assigned. pseudo-reaction part of the SLIMEr formalism (PR #112); units in mg/gDWh
- mannosylinositol phosphorylceramide B (C26) [Golgi] -> 1.10046 mannosylinositol phosphorylceramide backbone [Golgi] + 0.284483 C18:0 chain [cytoplasm] + 0.396698 C26:0 chain [cytoplasm]. mannosylinositol phosphorylceramide B (C26) [Golgi] SLIME rxn, no gene assigned. pseudo-reaction part of the SLIMEr formalism (PR #112); units in mg/gDWh
- mannosylinositol phosphorylceramide D (C24) [Golgi] -> 1.1044 mannosylinositol phosphorylceramide backbone [Golgi] + 0.284483 C18:0 chain [cytoplasm] + 0.368644 C24:0 chain [cytoplasm]. mannosylinositol phosphorylceramide D (C24) [Golgi] SLIME rxn, no gene assigned. pseudo-reaction part of the SLIMEr formalism (PR #112); units in mg/gDWh
- mannosylinositol phosphorylceramide D (C26) [Golgi] -> 1.13246 mannosylinositol phosphorylceramide backbone [Golgi] + 0.284483 C18:0 chain [cytoplasm] + 0.396698 C26:0 chain [cytoplasm]. mannosylinositol phosphorylceramide D (C26) [Golgi] SLIME rxn, no gene assigned. pseudo-reaction part of the SLIMEr formalism (PR #112); units in mg/gDWh
- 1-phosphatidyl-1D-myo-inositol (1-16:0, 2-16:1) -> 0.809028 1-phosphatidyl-1D-myo-inositol backbone + 0.256429 C16:0 chain + 0.254413 C16:1 chain in the cytoplasm. 1-phosphatidyl-1D-myo-inositol (1-16:0, 2-16:1) [cytoplasm] SLIME rxn, no gene assigned. pseudo-reaction part of the SLIMEr formalism (PR #112); units in mg/gDWh
- 0.0069103 1-phosphatidyl-1D-myo-inositol backbone + 0.0265829 ergosterol + 0.0068058 ergosterol ester backbone + 0.0014801 fatty acid backbone + 0.0059508 phosphatidyl-L-serine backbone + 0.025783 phosphatidylcholine backbone + 0.0069293 phosphatidylethanolamine backbone + 0.0068571 triglyceride backbone -> lipid backbone in the cytoplasm. lipid backbone pseudoreaction, no gene assigned. pseudo-reaction part of the SLIMEr formalism (PR #112); units in mg/gDWh
- 1-phosphatidyl-1D-myo-inositol (1-16:1, 2-16:1) -> 0.807012 1-phosphatidyl-1D-myo-inositol backbone + 0.508826 C16:1 chain in the cytoplasm. 1-phosphatidyl-1D-myo-inositol (1-16:1, 2-16:1) [cytoplasm] SLIME rxn, no gene assigned. pseudo-reaction part of the SLIMEr formalism (PR #112); units in mg/gDWh
- 1-phosphatidyl-1D-myo-inositol (1-18:0, 2-16:1) -> 0.837082 1-phosphatidyl-1D-myo-inositol backbone + 0.254413 C16:1 chain + 0.284483 C18:0 chain in the cytoplasm. 1-phosphatidyl-1D-myo-inositol (1-18:0, 2-16:1) [cytoplasm] SLIME rxn, no gene assigned. pseudo-reaction part of the SLIMEr formalism (PR #112); units in mg/gDWh
- 1-phosphatidyl-1D-myo-inositol (1-18:1, 2-16:1) -> 0.835066 1-phosphatidyl-1D-myo-inositol backbone + 0.254413 C16:1 chain + 0.282467 C18:1 chain in the cytoplasm. 1-phosphatidyl-1D-myo-inositol (1-18:1, 2-16:1) [cytoplasm] SLIME rxn, no gene assigned. pseudo-reaction part of the SLIMEr formalism (PR #112); units in mg/gDWh
- 1-phosphatidyl-1D-myo-inositol (1-16:0, 2-18:1) -> 0.837082 1-phosphatidyl-1D-myo-inositol backbone + 0.256429 C16:0 chain + 0.282467 C18:1 chain in the cytoplasm. 1-phosphatidyl-1D-myo-inositol (1-16:0, 2-18:1) [cytoplasm] SLIME rxn, no gene assigned. pseudo-reaction part of the SLIMEr formalism (PR #112); units in mg/gDWh
- 1-phosphatidyl-1D-myo-inositol (1-16:1, 2-18:1) -> 0.835066 1-phosphatidyl-1D-myo-inositol backbone + 0.254413 C16:1 chain + 0.282467 C18:1 chain in the cytoplasm. 1-phosphatidyl-1D-myo-inositol (1-16:1, 2-18:1) [cytoplasm] SLIME rxn, no gene assigned. pseudo-reaction part of the SLIMEr formalism (PR #112); units in mg/gDWh
- 1-phosphatidyl-1D-myo-inositol (1-18:0, 2-18:1) -> 0.865136 1-phosphatidyl-1D-myo-inositol backbone + 0.284483 C18:0 chain + 0.282467 C18:1 chain in the cytoplasm. 1-phosphatidyl-1D-myo-inositol (1-18:0, 2-18:1) [cytoplasm] SLIME rxn, no gene assigned. pseudo-reaction part of the SLIMEr formalism (PR #112); units in mg/gDWh
- 1-phosphatidyl-1D-myo-inositol (1-18:1, 2-18:1) -> 0.86312 1-phosphatidyl-1D-myo-inositol backbone + 0.564934 C18:1 chain in the cytoplasm. 1-phosphatidyl-1D-myo-inositol (1-18:1, 2-18:1) [cytoplasm] SLIME rxn, no gene assigned. pseudo-reaction part of the SLIMEr formalism (PR #112); units in mg/gDWh
- ergosteryl palmitoleate [endoplasmic reticulum membrane] -> 0.633054 ergosterol ester backbone [endoplasmic reticulum membrane] + 0.254413 C16:1 chain [cytoplasm]. ergosteryl palmitoleate [endoplasmic reticulum membrane] SLIME rxn, no gene assigned. pseudo-reaction part of the SLIMEr formalism (PR #112); units in mg/gDWh
- ergosteryl oleate [endoplasmic reticulum membrane] -> 0.661108 ergosterol ester backbone [endoplasmic reticulum membrane] + 0.282467 C18:1 chain [cytoplasm]. ergosteryl oleate [endoplasmic reticulum membrane] SLIME rxn, no gene assigned. pseudo-reaction part of the SLIMEr formalism (PR #112); units in mg/gDWh
- palmitate -> 0.255421 fatty acid backbone + 0.256429 C16:0 chain in the cytoplasm. palmitate [cytoplasm] SLIME rxn, no gene assigned. pseudo-reaction part of the SLIMEr formalism (PR #112); units in mg/gDWh
- palmitoleate -> 0.253405 fatty acid backbone + 0.254413 C16:1 chain in the cytoplasm. palmitoleate [cytoplasm] SLIME rxn, no gene assigned. pseudo-reaction part of the SLIMEr formalism (PR #112); units in mg/gDWh
- stearate -> 0.283475 fatty acid backbone + 0.284483 C18:0 chain in the cytoplasm. stearate [cytoplasm] SLIME rxn, no gene assigned. pseudo-reaction part of the SLIMEr formalism (PR #112); units in mg/gDWh
- oleate -> 0.281459 fatty acid backbone + 0.282467 C18:1 chain in the cytoplasm. oleate [cytoplasm] SLIME rxn, no gene assigned. pseudo-reaction part of the SLIMEr formalism (PR #112); units in mg/gDWh
- phosphatidyl-L-serine (1-16:0, 2-16:1) [endoplasmic reticulum membrane] -> 0.733964 phosphatidyl-L-serine backbone [endoplasmic reticulum membrane] + 0.256429 C16:0 chain [cytoplasm] + 0.254413 C16:1 chain [cytoplasm]. phosphatidyl-L-serine (1-16:0, 2-16:1) [endoplasmic reticulum membrane] SLIME rxn, no gene assigned. pseudo-reaction part of the SLIMEr formalism (PR #112); units in mg/gDWh
- phosphatidyl-L-serine (1-16:1, 2-16:1) [endoplasmic reticulum membrane] -> 0.731948 phosphatidyl-L-serine backbone [endoplasmic reticulum membrane] + 0.508826 C16:1 chain [cytoplasm]. phosphatidyl-L-serine (1-16:1, 2-16:1) [endoplasmic reticulum membrane] SLIME rxn, no gene assigned. pseudo-reaction part of the SLIMEr formalism (PR #112); units in mg/gDWh
- phosphatidyl-L-serine (1-18:0, 2-16:1) [endoplasmic reticulum membrane] -> 0.762018 phosphatidyl-L-serine backbone [endoplasmic reticulum membrane] + 0.254413 C16:1 chain [cytoplasm] + 0.284483 C18:0 chain [cytoplasm]. phosphatidyl-L-serine (1-18:0, 2-16:1) [endoplasmic reticulum membrane] SLIME rxn, no gene assigned. pseudo-reaction part of the SLIMEr formalism (PR #112); units in mg/gDWh
- phosphatidyl-L-serine (1-18:1, 2-16:1) [endoplasmic reticulum membrane] -> 0.760002 phosphatidyl-L-serine backbone [endoplasmic reticulum membrane] + 0.254413 C16:1 chain [cytoplasm] + 0.282467 C18:1 chain [cytoplasm]. phosphatidyl-L-serine (1-18:1, 2-16:1) [endoplasmic reticulum membrane] SLIME rxn, no gene assigned. pseudo-reaction part of the SLIMEr formalism (PR #112); units in mg/gDWh
- phosphatidyl-L-serine (1-16:0, 2-18:1) [endoplasmic reticulum membrane] -> 0.762018 phosphatidyl-L-serine backbone [endoplasmic reticulum membrane] + 0.256429 C16:0 chain [cytoplasm] + 0.282467 C18:1 chain [cytoplasm]. phosphatidyl-L-serine (1-16:0, 2-18:1) [endoplasmic reticulum membrane] SLIME rxn, no gene assigned. pseudo-reaction part of the SLIMEr formalism (PR #112); units in mg/gDWh
- phosphatidyl-L-serine (1-16:1, 2-18:1) [endoplasmic reticulum membrane] -> 0.760002 phosphatidyl-L-serine backbone [endoplasmic reticulum membrane] + 0.254413 C16:1 chain [cytoplasm] + 0.282467 C18:1 chain [cytoplasm]. phosphatidyl-L-serine (1-16:1, 2-18:1) [endoplasmic reticulum membrane] SLIME rxn, no gene assigned. pseudo-reaction part of the SLIMEr formalism (PR #112); units in mg/gDWh
- phosphatidyl-L-serine (1-18:0, 2-18:1) [endoplasmic reticulum membrane] -> 0.790072 phosphatidyl-L-serine backbone [endoplasmic reticulum membrane] + 0.284483 C18:0 chain [cytoplasm] + 0.282467 C18:1 chain [cytoplasm]. phosphatidyl-L-serine (1-18:0, 2-18:1) [endoplasmic reticulum membrane] SLIME rxn, no gene assigned. pseudo-reaction part of the SLIMEr formalism (PR #112); units in mg/gDWh
- phosphatidyl-L-serine (1-18:1, 2-18:1) [endoplasmic reticulum membrane] -> 0.788056 phosphatidyl-L-serine backbone [endoplasmic reticulum membrane] + 0.564934 C18:1 chain [cytoplasm]. phosphatidyl-L-serine (1-18:1, 2-18:1) [endoplasmic reticulum membrane] SLIME rxn, no gene assigned. pseudo-reaction part of the SLIMEr formalism (PR #112); units in mg/gDWh
- phosphatidylcholine (1-16:0, 2-16:1) [endoplasmic reticulum membrane] -> 0.732035 phosphatidylcholine backbone [endoplasmic reticulum membrane] + 0.256429 C16:0 chain [cytoplasm] + 0.254413 C16:1 chain [cytoplasm]. phosphatidylcholine (1-16:0, 2-16:1) [endoplasmic reticulum membrane] SLIME rxn, no gene assigned. pseudo-reaction part of the SLIMEr formalism (PR #112); units in mg/gDWh
- phosphatidylcholine (1-16:1, 2-16:1) [endoplasmic reticulum membrane] -> 0.730019 phosphatidylcholine backbone [endoplasmic reticulum membrane] + 0.508826 C16:1 chain [cytoplasm]. phosphatidylcholine (1-16:1, 2-16:1) [endoplasmic reticulum membrane] SLIME rxn, no gene assigned. pseudo-reaction part of the SLIMEr formalism (PR #112); units in mg/gDWh
- phosphatidylcholine (1-18:0, 2-16:1) [endoplasmic reticulum membrane] -> 0.744089 phosphatidylcholine backbone [endoplasmic reticulum membrane] + 0.254413 C16:1 chain [cytoplasm] + 0.284483 C18:0 chain [cytoplasm]. phosphatidylcholine (1-18:0, 2-16:1) [endoplasmic reticulum membrane] SLIME rxn, no gene assigned. pseudo-reaction part of the SLIMEr formalism (PR #112); units in mg/gDWh
- phosphatidylcholine (1-18:1, 2-16:1) [endoplasmic reticulum membrane] -> 0.742074 phosphatidylcholine backbone [endoplasmic reticulum membrane] + 0.254413 C16:1 chain [cytoplasm] + 0.282467 C18:1 chain [cytoplasm]. phosphatidylcholine (1-18:1, 2-16:1) [endoplasmic reticulum membrane] SLIME rxn, no gene assigned. pseudo-reaction part of the SLIMEr formalism (PR #112); units in mg/gDWh
- phosphatidylcholine (1-16:0, 2-18:1) [endoplasmic reticulum membrane] -> 0.760089 phosphatidylcholine backbone [endoplasmic reticulum membrane] + 0.256429 C16:0 chain [cytoplasm] + 0.282467 C18:1 chain [cytoplasm]. phosphatidylcholine (1-16:0, 2-18:1) [endoplasmic reticulum membrane] SLIME rxn, no gene assigned. pseudo-reaction part of the SLIMEr formalism (PR #112); units in mg/gDWh
- phosphatidylcholine (1-16:1, 2-18:1) [endoplasmic reticulum membrane] -> 0.758073 phosphatidylcholine backbone [endoplasmic reticulum membrane] + 0.254413 C16:1 chain [cytoplasm] + 0.282467 C18:1 chain [cytoplasm]. phosphatidylcholine (1-16:1, 2-18:1) [endoplasmic reticulum membrane] SLIME rxn, no gene assigned. pseudo-reaction part of the SLIMEr formalism (PR #112); units in mg/gDWh
- phosphatidylcholine (1-18:0, 2-18:1) [endoplasmic reticulum membrane] -> 0.772143 phosphatidylcholine backbone [endoplasmic reticulum membrane] + 0.284483 C18:0 chain [cytoplasm] + 0.282467 C18:1 chain [cytoplasm]. phosphatidylcholine (1-18:0, 2-18:1) [endoplasmic reticulum membrane] SLIME rxn, no gene assigned. pseudo-reaction part of the SLIMEr formalism (PR #112); units in mg/gDWh
- phosphatidylcholine (1-18:1, 2-18:1) [endoplasmic reticulum membrane] -> 0.770127 phosphatidylcholine backbone [endoplasmic reticulum membrane] + 0.564934 C18:1 chain [cytoplasm]. phosphatidylcholine (1-18:1, 2-18:1) [endoplasmic reticulum membrane] SLIME rxn, no gene assigned. pseudo-reaction part of the SLIMEr formalism (PR #112); units in mg/gDWh
- phosphatidylethanolamine (1-16:0, 2-16:1) [endoplasmic reticulum membrane] -> 0.689954 phosphatidylethanolamine backbone [endoplasmic reticulum membrane] + 0.256429 C16:0 chain [cytoplasm] + 0.254413 C16:1 chain [cytoplasm]. phosphatidylethanolamine (1-16:0, 2-16:1) [endoplasmic reticulum membrane] SLIME rxn, no gene assigned. pseudo-reaction part of the SLIMEr formalism (PR #112); units in mg/gDWh
- phosphatidylethanolamine (1-16:1, 2-16:1) [endoplasmic reticulum membrane] -> 0.687939 phosphatidylethanolamine backbone [endoplasmic reticulum membrane] + 0.508826 C16:1 chain [cytoplasm]. phosphatidylethanolamine (1-16:1, 2-16:1) [endoplasmic reticulum membrane] SLIME rxn, no gene assigned. pseudo-reaction part of the SLIMEr formalism (PR #112); units in mg/gDWh
- phosphatidylethanolamine (1-18:0, 2-16:1) [endoplasmic reticulum membrane] -> 0.718008 phosphatidylethanolamine backbone [endoplasmic reticulum membrane] + 0.254413 C16:1 chain [cytoplasm] + 0.284483 C18:0 chain [cytoplasm]. phosphatidylethanolamine (1-18:0, 2-16:1) [endoplasmic reticulum membrane] SLIME rxn, no gene assigned. pseudo-reaction part of the SLIMEr formalism (PR #112); units in mg/gDWh
- phosphatidylethanolamine (1-18:1, 2-16:1) [endoplasmic reticulum membrane] -> 0.715992 phosphatidylethanolamine backbone [endoplasmic reticulum membrane] + 0.254413 C16:1 chain [cytoplasm] + 0.282467 C18:1 chain [cytoplasm]. phosphatidylethanolamine (1-18:1, 2-16:1) [endoplasmic reticulum membrane] SLIME rxn, no gene assigned. pseudo-reaction part of the SLIMEr formalism (PR #112); units in mg/gDWh
- phosphatidylethanolamine (1-16:0, 2-18:1) [endoplasmic reticulum membrane] -> 0.718008 phosphatidylethanolamine backbone [endoplasmic reticulum membrane] + 0.256429 C16:0 chain [cytoplasm] + 0.282467 C18:1 chain [cytoplasm]. phosphatidylethanolamine (1-16:0, 2-18:1) [endoplasmic reticulum membrane] SLIME rxn, no gene assigned. pseudo-reaction part of the SLIMEr formalism (PR #112); units in mg/gDWh
- phosphatidylethanolamine (1-16:1, 2-18:1) [endoplasmic reticulum membrane] -> 0.715992 phosphatidylethanolamine backbone [endoplasmic reticulum membrane] + 0.254413 C16:1 chain [cytoplasm] + 0.282467 C18:1 chain [cytoplasm]. phosphatidylethanolamine (1-16:1, 2-18:1) [endoplasmic reticulum membrane] SLIME rxn, no gene assigned. pseudo-reaction part of the SLIMEr formalism (PR #112); units in mg/gDWh
- phosphatidylethanolamine (1-18:0, 2-18:1) [endoplasmic reticulum membrane] -> 0.746062 phosphatidylethanolamine backbone [endoplasmic reticulum membrane] + 0.284483 C18:0 chain [cytoplasm] + 0.282467 C18:1 chain [cytoplasm]. phosphatidylethanolamine (1-18:0, 2-18:1) [endoplasmic reticulum membrane] SLIME rxn, no gene assigned. pseudo-reaction part of the SLIMEr formalism (PR #112); units in mg/gDWh
- phosphatidylethanolamine (1-18:1, 2-18:1) [endoplasmic reticulum membrane] -> 0.744046 phosphatidylethanolamine backbone [endoplasmic reticulum membrane] + 0.564934 C18:1 chain [cytoplasm]. phosphatidylethanolamine (1-18:1, 2-18:1) [endoplasmic reticulum membrane] SLIME rxn, no gene assigned. pseudo-reaction part of the SLIMEr formalism (PR #112); units in mg/gDWh
- triglyceride (1-16:0, 2-16:1, 3-16:0) [endoplasmic reticulum membrane] -> 0.80532 triglyceride backbone [endoplasmic reticulum membrane] + 0.512858 C16:0 chain [cytoplasm] + 0.254413 C16:1 chain [cytoplasm]. triglyceride (1-16:0, 2-16:1, 3-16:0) [endoplasmic reticulum membrane] SLIME rxn, no gene assigned. pseudo-reaction part of the SLIMEr formalism (PR #112); units in mg/gDWh
- triglyceride (1-16:0, 2-18:1, 3-16:0) [endoplasmic reticulum membrane] -> 0.833373 triglyceride backbone [endoplasmic reticulum membrane] + 0.512858 C16:0 chain [cytoplasm] + 0.282467 C18:1 chain [cytoplasm]. triglyceride (1-16:0, 2-18:1, 3-16:0) [endoplasmic reticulum membrane] SLIME rxn, no gene assigned. pseudo-reaction part of the SLIMEr formalism (PR #112); units in mg/gDWh
- triglyceride (1-16:1, 2-16:1, 3-16:0) [endoplasmic reticulum membrane] -> 0.803304 triglyceride backbone [endoplasmic reticulum membrane] + 0.256429 C16:0 chain [cytoplasm] + 0.508826 C16:1 chain [cytoplasm]. triglyceride (1-16:1, 2-16:1, 3-16:0) [endoplasmic reticulum membrane] SLIME rxn, no gene assigned. pseudo-reaction part of the SLIMEr formalism (PR #112); units in mg/gDWh
- triglyceride (1-16:1, 2-18:1, 3-16:0) [endoplasmic reticulum membrane] -> 0.831358 triglyceride backbone [endoplasmic reticulum membrane] + 0.256429 C16:0 chain [cytoplasm] + 0.254413 C16:1 chain [cytoplasm] + 0.282467 C18:1 chain [cytoplasm]. triglyceride (1-16:1, 2-18:1, 3-16:0) [endoplasmic reticulum membrane] SLIME rxn, no gene assigned. pseudo-reaction part of the SLIMEr formalism (PR #112); units in mg/gDWh
- triglyceride (1-18:0, 2-16:1, 3-16:0) [endoplasmic reticulum membrane] -> 0.833373 triglyceride backbone [endoplasmic reticulum membrane] + 0.256429 C16:0 chain [cytoplasm] + 0.254413 C16:1 chain [cytoplasm] + 0.284483 C18:0 chain [cytoplasm]. triglyceride (1-18:0, 2-16:1, 3-16:0) [endoplasmic reticulum membrane] SLIME rxn, no gene assigned. pseudo-reaction part of the SLIMEr formalism (PR #112); units in mg/gDWh
- triglyceride (1-18:0, 2-18:1, 3-16:0) [endoplasmic reticulum membrane] -> 0.861427 triglyceride backbone [endoplasmic reticulum membrane] + 0.256429 C16:0 chain [cytoplasm] + 0.284483 C18:0 chain [cytoplasm] + 0.282467 C18:1 chain [cytoplasm]. triglyceride (1-18:0, 2-18:1, 3-16:0) [endoplasmic reticulum membrane] SLIME rxn, no gene assigned. pseudo-reaction part of the SLIMEr formalism (PR #112); units in mg/gDWh
- triglyceride (1-18:1, 2-16:1, 3-16:0) [endoplasmic reticulum membrane] -> 0.831358 triglyceride backbone [endoplasmic reticulum membrane] + 0.256429 C16:0 chain [cytoplasm] + 0.254413 C16:1 chain [cytoplasm] + 0.282467 C18:1 chain [cytoplasm]. triglyceride (1-18:1, 2-16:1, 3-16:0) [endoplasmic reticulum membrane] SLIME rxn, no gene assigned. pseudo-reaction part of the SLIMEr formalism (PR #112); units in mg/gDWh
- triglyceride (1-18:1, 2-18:1, 3-16:0) [endoplasmic reticulum membrane] -> 0.859411 triglyceride backbone [endoplasmic reticulum membrane] + 0.256429 C16:0 chain [cytoplasm] + 0.564934 C18:1 chain [cytoplasm]. triglyceride (1-18:1, 2-18:1, 3-16:0) [endoplasmic reticulum membrane] SLIME rxn, no gene assigned. pseudo-reaction part of the SLIMEr formalism (PR #112); units in mg/gDWh
- triglyceride (1-16:0, 2-16:1, 3-16:1) [endoplasmic reticulum membrane] -> 0.803304 triglyceride backbone [endoplasmic reticulum membrane] + 0.256429 C16:0 chain [cytoplasm] + 0.508826 C16:1 chain [cytoplasm]. triglyceride (1-16:0, 2-16:1, 3-16:1) [endoplasmic reticulum membrane] SLIME rxn, no gene assigned. pseudo-reaction part of the SLIMEr formalism (PR #112); units in mg/gDWh
- triglyceride (1-16:0, 2-18:1, 3-16:1) [endoplasmic reticulum membrane] -> 0.831358 triglyceride backbone [endoplasmic reticulum membrane] + 0.256429 C16:0 chain [cytoplasm] + 0.254413 C16:1 chain [cytoplasm] + 0.282467 C18:1 chain [cytoplasm]. triglyceride (1-16:0, 2-18:1, 3-16:1) [endoplasmic reticulum membrane] SLIME rxn, no gene assigned. pseudo-reaction part of the SLIMEr formalism (PR #112); units in mg/gDWh
- triglyceride (1-16:1, 2-16:1, 3-16:1) [endoplasmic reticulum membrane] -> 0.801288 triglyceride backbone [endoplasmic reticulum membrane] + 0.763239 C16:1 chain [cytoplasm]. triglyceride (1-16:1, 2-16:1, 3-16:1) [endoplasmic reticulum membrane] SLIME rxn, no gene assigned. pseudo-reaction part of the SLIMEr formalism (PR #112); units in mg/gDWh
- triglyceride (1-16:1, 2-18:1, 3-16:1) [endoplasmic reticulum membrane] -> 0.829342 triglyceride backbone [endoplasmic reticulum membrane] + 0.508826 C16:1 chain [cytoplasm] + 0.282467 C18:1 chain [cytoplasm]. triglyceride (1-16:1, 2-18:1, 3-16:1) [endoplasmic reticulum membrane] SLIME rxn, no gene assigned. pseudo-reaction part of the SLIMEr formalism (PR #112); units in mg/gDWh
- triglyceride (1-18:0, 2-16:1, 3-16:1) [endoplasmic reticulum membrane] -> 0.831358 triglyceride backbone [endoplasmic reticulum membrane] + 0.508826 C16:1 chain [cytoplasm] + 0.284483 C18:0 chain [cytoplasm]. triglyceride (1-18:0, 2-16:1, 3-16:1) [endoplasmic reticulum membrane] SLIME rxn, no gene assigned. pseudo-reaction part of the SLIMEr formalism (PR #112); units in mg/gDWh
- triglyceride (1-18:0, 2-18:1, 3-16:1) [endoplasmic reticulum membrane] -> 0.859411 triglyceride backbone [endoplasmic reticulum membrane] + 0.254413 C16:1 chain [cytoplasm] + 0.284483 C18:0 chain [cytoplasm] + 0.282467 C18:1 chain [cytoplasm]. triglyceride (1-18:0, 2-18:1, 3-16:1) [endoplasmic reticulum membrane] SLIME rxn, no gene assigned. pseudo-reaction part of the SLIMEr formalism (PR #112); units in mg/gDWh
- triglyceride (1-18:1, 2-16:1, 3-16:1) [endoplasmic reticulum membrane] -> 0.829342 triglyceride backbone [endoplasmic reticulum membrane] + 0.508826 C16:1 chain [cytoplasm] + 0.282467 C18:1 chain [cytoplasm]. triglyceride (1-18:1, 2-16:1, 3-16:1) [endoplasmic reticulum membrane] SLIME rxn, no gene assigned. pseudo-reaction part of the SLIMEr formalism (PR #112); units in mg/gDWh
- triglyceride (1-18:1, 2-18:1, 3-16:1) [endoplasmic reticulum membrane] -> 0.857395 triglyceride backbone [endoplasmic reticulum membrane] + 0.254413 C16:1 chain [cytoplasm] + 0.564934 C18:1 chain [cytoplasm]. triglyceride (1-18:1, 2-18:1, 3-16:1) [endoplasmic reticulum membrane] SLIME rxn, no gene assigned. pseudo-reaction part of the SLIMEr formalism (PR #112); units in mg/gDWh
- triglyceride (1-16:0, 2-16:1, 3-18:0) [endoplasmic reticulum membrane] -> 0.833373 triglyceride backbone [endoplasmic reticulum membrane] + 0.256429 C16:0 chain [cytoplasm] + 0.254413 C16:1 chain [cytoplasm] + 0.284483 C18:0 chain [cytoplasm]. triglyceride (1-16:0, 2-16:1, 3-18:0) [endoplasmic reticulum membrane] SLIME rxn, no gene assigned. pseudo-reaction part of the SLIMEr formalism (PR #112); units in mg/gDWh
- triglyceride (1-16:0, 2-18:1, 3-18:0) [endoplasmic reticulum membrane] -> 0.861427 triglyceride backbone [endoplasmic reticulum membrane] + 0.256429 C16:0 chain [cytoplasm] + 0.284483 C18:0 chain [cytoplasm] + 0.282467 C18:1 chain [cytoplasm]. triglyceride (1-16:0, 2-18:1, 3-18:0) [endoplasmic reticulum membrane] SLIME rxn, no gene assigned. pseudo-reaction part of the SLIMEr formalism (PR #112); units in mg/gDWh
- triglyceride (1-16:1, 2-16:1, 3-18:0) [endoplasmic reticulum membrane] -> 0.831358 triglyceride backbone [endoplasmic reticulum membrane] + 0.508826 C16:1 chain [cytoplasm] + 0.284483 C18:0 chain [cytoplasm]. triglyceride (1-16:1, 2-16:1, 3-18:0) [endoplasmic reticulum membrane] SLIME rxn, no gene assigned. pseudo-reaction part of the SLIMEr formalism (PR #112); units in mg/gDWh
- triglyceride (1-16:1, 2-18:1, 3-18:0) [endoplasmic reticulum membrane] -> 0.859411 triglyceride backbone [endoplasmic reticulum membrane] + 0.254413 C16:1 chain [cytoplasm] + 0.284483 C18:0 chain [cytoplasm] + 0.282467 C18:1 chain [cytoplasm]. triglyceride (1-16:1, 2-18:1, 3-18:0) [endoplasmic reticulum membrane] SLIME rxn, no gene assigned. pseudo-reaction part of the SLIMEr formalism (PR #112); units in mg/gDWh
- triglyceride (1-18:0, 2-16:1, 3-18:0) [endoplasmic reticulum membrane] -> 0.861427 triglyceride backbone [endoplasmic reticulum membrane] + 0.254413 C16:1 chain [cytoplasm] + 0.568965 C18:0 chain [cytoplasm]. triglyceride (1-18:0, 2-16:1, 3-18:0) [endoplasmic reticulum membrane] SLIME rxn, no gene assigned. pseudo-reaction part of the SLIMEr formalism (PR #112); units in mg/gDWh
- triglyceride (1-18:0, 2-18:1, 3-18:0) [endoplasmic reticulum membrane] -> 0.889481 triglyceride backbone [endoplasmic reticulum membrane] + 0.568965 C18:0 chain [cytoplasm] + 0.282467 C18:1 chain [cytoplasm]. triglyceride (1-18:0, 2-18:1, 3-18:0) [endoplasmic reticulum membrane] SLIME rxn, no gene assigned. pseudo-reaction part of the SLIMEr formalism (PR #112); units in mg/gDWh
- triglyceride (1-18:1, 2-16:1, 3-18:0) [endoplasmic reticulum membrane] -> 0.859411 triglyceride backbone [endoplasmic reticulum membrane] + 0.254413 C16:1 chain [cytoplasm] + 0.284483 C18:0 chain [cytoplasm] + 0.282467 C18:1 chain [cytoplasm]. triglyceride (1-18:1, 2-16:1, 3-18:0) [endoplasmic reticulum membrane] SLIME rxn, no gene assigned. pseudo-reaction part of the SLIMEr formalism (PR #112); units in mg/gDWh
- triglyceride (1-18:1, 2-18:1, 3-18:0) [endoplasmic reticulum membrane] -> 0.887465 triglyceride backbone [endoplasmic reticulum membrane] + 0.284483 C18:0 chain [cytoplasm] + 0.564934 C18:1 chain [cytoplasm]. triglyceride (1-18:1, 2-18:1, 3-18:0) [endoplasmic reticulum membrane] SLIME rxn, no gene assigned. pseudo-reaction part of the SLIMEr formalism (PR #112); units in mg/gDWh
- triglyceride (1-16:0, 2-16:1, 3-18:1) [endoplasmic reticulum membrane] -> 0.831358 triglyceride backbone [endoplasmic reticulum membrane] + 0.256429 C16:0 chain [cytoplasm] + 0.254413 C16:1 chain [cytoplasm] + 0.282467 C18:1 chain [cytoplasm]. triglyceride (1-16:0, 2-16:1, 3-18:1) [endoplasmic reticulum membrane] SLIME rxn, no gene assigned. pseudo-reaction part of the SLIMEr formalism (PR #112); units in mg/gDWh